KBase model GCF_001559115.1: Fructose and mannose metabolism
Organism: Staphylococcus simulans
4 reactions and 5 genes.
The model file names no subsystems; reactions are grouped by the subsystem or pathway that their identifiers have in BiGG, VMH, KEGG or MetaCyc, so a group may be only a fragment of its pathway.

- ATP + D-fructose-1-phosphate ⇌ ADP + H+ + D-fructose-1,6-bisphosphate in the cytosol. ATP:D-fructose-1-phosphate 6-phosphotransferase (EC 2.7.1.56), encoded by AL483_RS08105 and AL483_RS06570. KEGG R02071.
- D-fructose-1-phosphate ⇌ Glycerone-phosphate + D-Glyceraldehyde in the cytosol. D-Fructose 1-phosphate D-glyceraldehyde-3-phosphate-lyase (EC 4.1.2.13), encoded by AL483_RS01735. KEGG R02568.
- NAD + Sorbitol ⇌ NADH + H+ + D-Fructose in the cytosol. D-Glucitol:NAD+ 2-oxidoreductase (EC 1.1.1.124, 1.1.1.138, 1.1.1.14), encoded by AL483_RS10850. KEGG R00875.
- D-mannose-6-phosphate ⇌ D-Mannose1-phosphate in the cytosol. D-Mannose 6-phosphate 1,6-phosphomutase (EC 5.4.2.8), encoded by AL483_RS06620. KEGG R01818.